One subsystem of AGORA2 Escherichia coli KTE74, a genome-scale metabolic model of Escherichia coli KTE74, version 2.01: 28 reactions and 17 genes.

- 2-Octaprenyl-3-methyl-6-methoxy-1,4-benzoquinone + NADPH + O2 => H2O + NADP+ + 2-Octaprenyl-3-methyl-5-hydroxy-6-methoxy-1,4-benzoquinone in the cytosol. oxidoreductase (EC 1.14.13.-), encoded by 1182681.3.886_16.peg.
- S-Adenosyl-L-methionine + 2-Octaprenyl-3-methyl-5-hydroxy-6-methoxy-1,4-benzoquinone <=> S-Adenosyl-L-homocysteine + Ubiquinone-8 in the cytosol. 3-demethylubiquinone-9 3-o-methyltransferase (EC 2.1.1.64), encoded by 1182681.3.2609_11.peg or 1182681.3.2609_11.peg.
- S-Adenosyl-L-homocysteine + Menaquinol 7 + NADP+ => 2-Demethylmenaquinone 7 + S-Adenosyl-L-methionine + NADPH in the cytosol. S-adenosylmethione,2-demthylmenaquinone methyltransferase (menaquinone 7), no gene assigned.
- 2-Demethylmenaquinone 7 + CO2 + NADH + Diphosphate => 1,4-Dihydroxy-2-naphthoate + all-trans-Heptaprenyl diphosphate + NAD+ in the cytosol. 1,4-dihydroxy-2-naphthoate polyprenyltransferase (EC 2.5.1.74), no gene assigned.
- 1,4-Dihydroxy-2-naphthoate + all-trans-Octaprenyl diphosphate => 2-Demethylmenaquinone 8 + CO2 + H+ + Diphosphate in the cytosol. 1,4-dihydroxy-2-naphthoate octaprenyltransferase, encoded by 1182681.3.4539.peg.
- 2-Demethylmenaquinone 8 + S-Adenosyl-L-methionine <=> S-Adenosyl-L-homocysteine + H+ + Menaquinone 8 in the cytosol. S-adenosylmethione:2-demthylmenaquinone methyltransferase (menaquinone 8), encoded by 1182681.3.4441.peg.
- 1,4-Dihydroxy-2-naphthoate + H+ + all-trans-Octaprenyl diphosphate => 2-Demethylmenaquinol 8 + CO2 + Diphosphate in the cytosol. 1,4-dihydroxy-2-naphthoate octaprenyltransferase (EC 2.5.1.74), no gene assigned.
- 2-Demethylmenaquinol 8 + S-Adenosyl-L-methionine => S-Adenosyl-L-homocysteine + H+ + Menaquinol 8 in the cytosol. S-adenosylmethione:2-demthylmenaquinole methyltransferase (menaquinone 8) (EC 2.1.1.163), no gene assigned.
- 2-Octaprenyl-3-methyl-5-hydroxy-6-methoxy-1,4-benzoquinol + S-Adenosyl-L-methionine => S-Adenosyl-L-homocysteine + H+ + Ubiquinol-8 in the cytosol. 3-Dimethylubiquinonol 3-methyltransferase (EC 2.1.1.64), no gene assigned.
- 2-Octaprenyl-6-hydroxyphenol + S-Adenosyl-L-methionine => 2-Octaprenyl-6-methoxyphenol + S-Adenosyl-L-homocysteine + H+ in the cytosol. 2-octaprenyl-6-hydroxyphenol methylase (EC 2.1.1.222, 2.1.1.64), encoded by 1182681.3.2609_11.peg or 1182681.3.2609_11.peg.
- 2-Octaprenyl-6-methoxyphenol + O2 => 2-Octaprenyl-6-methoxy-1,4-benzoquinone + H2O in the cytosol. 2-octaprenyl-6-methoxyphenol hydroxylase (EC 1.14.13.-), encoded by 1182681.3.3288.peg.
- 2-Octaprenyl-6-methoxyphenol + 2 ATP + 3 H2O + NAD+ => 2-Octaprenyl-6-methoxy-1,4-benzoquinol + 2 ADP + 3 H+ + NADH + 2 phosphate in the cytosol. 2-octaprenyl-6-methoxyphenol hydroxylase (anaerobic) (EC 1.14.13.-), no gene assigned.
- 2-Octaprenyl-6-methoxy-1,4-benzoquinol + S-Adenosyl-L-methionine => 2-Octaprenyl-3-methyl-6-methoxy- 1,4-benzoquinol + S-Adenosyl-L-homocysteine + H+ in the cytosol. 2-Octaprenyl-6-methoxy-benzoquinol methylase (EC 2.1.1.201), no gene assigned.
- 2-Octaprenyl-3-methyl-6-methoxy- 1,4-benzoquinol + 2 ATP + 3 H2O + NAD+ => 2-Octaprenyl-3-methyl-5-hydroxy-6-methoxy-1,4-benzoquinol + 2 ADP + 3 H+ + NADH + 2 phosphate in the cytosol. 2-Octaprenyl-3-methyl-6-methoxy-1,4-benzoquinol hydroxylase (anaerobic) (EC 1.14.13.-), no gene assigned.
- chorismate => 4-hydroxybenzoate + Pyruvate in the cytosol. Chorismate pyruvate lyase (EC 4.1.3.40), encoded by 1182681.3.4657_1.peg.
- 4-hydroxybenzoate + all-trans-Octaprenyl diphosphate => 3-Octaprenyl-4-hydroxybenzoate + Diphosphate in the cytosol. Hydroxybenzoate octaprenyltransferase (EC 2.5.1.39), encoded by 1182681.3.4658_4.peg.
- 3-Octaprenyl-4-hydroxybenzoate + H+ => 2-Octaprenylphenol + CO2 in the cytosol. Octaprenyl-hydroxybenzoate decarboxylase (EC 4.1.1.-), encoded by 1182681.3.4449_6.peg.
- 2-Octaprenylphenol + H+ + NADPH + O2 => 2-Octaprenyl-6-hydroxyphenol + H2O + NADP+ in the cytosol. R04987 (EC 1.14.13.-), encoded by 1182681.3.3287.peg.
- 2-Octaprenylphenol + 2 ATP + 3 H2O + NAD+ => 2-Octaprenyl-6-hydroxyphenol + 2 ADP + 3 H+ + NADH + 2 phosphate in the cytosol. 2-Octaprenylphenol hydroxylase (anaerobic), no gene assigned.
- 2-Oxoglutarate + H+ + Isochorismate <=> 2-Succinyl-6-hydroxy-2,4-cyclohexadiene-1-carboxylate + CO2 + Pyruvate in the cytosol. 2 succinyl 6 hydroxy 2 4 cyclohexadiene 1 carboxylate synthase (EC 4.2.99.20, 2.2.1.9), no gene assigned.
- 2-Succinyl-6-hydroxy-2,4-cyclohexadiene-1-carboxylate => H2O + o-Succinylbenzoate in the cytosol. O-succinylbenzoate-CoA synthase (EC 4.2.1.-), encoded by 1182681.3.2642.peg.
- ATP + CoA + o-Succinylbenzoate => AMP + Diphosphate + O-Succinylbenzoyl-CoA in the cytosol. o-succinylbenzoate-CoA ligase (EC 6.2.1.26), encoded by 1182681.3.2641.peg.
- H+ + O-Succinylbenzoyl-CoA => 1,4-Dihydroxy-2-naphthoyl-CoA + H2O in the cytosol. 1,4-dihydroxy-2-naphthoyl-CoA synthase, encoded by A1UK_RS11200.
- 1,4-Dihydroxy-2-naphthoyl-CoA + H2O => CoA + 1,4-Dihydroxy-2-naphthoate + H+ in the cytosol. 1,4-dihydroxy-2-naphthoyl-CoA hydrolase, encoded by 1182681.3.2012.peg.
- O-Succinylbenzoyl-CoA => CoA + 1,4-Dihydroxy-2-naphthoate in the cytosol. naphthoate synthase (EC 4.1.3.36), encoded by 1182681.3.2643.peg.
- chorismate <=> Isochorismate in the cytosol. isochorismate synthase (EC 5.4.99.6), encoded by 1182681.3.2646.peg.
- 2-Oxoglutarate + H+ + Isochorismate => 2-Succinyl-5-enolpyruvyl-6-hydroxy-3-cyclohexene-1-carboxylate + CO2 in the cytosol. 2-succinyl-5-enolpyruvyl-6-hydroxy-3-cyclohexene-1-carboxylic-acid synthase (EC 2.2.1.9), encoded by 1182681.3.2645.peg.
- 2-Succinyl-5-enolpyruvyl-6-hydroxy-3-cyclohexene-1-carboxylate => 2-Succinyl-6-hydroxy-2,4-cyclohexadiene-1-carboxylate + Pyruvate in the cytosol. 2-succinyl-6-hydroxy-2,4-cyclohexadiene-1-carboxylate synthase (EC 4.2.99.20), encoded by 1182681.3.2644.peg.

Genes: 1182681.3.886_16.peg, 1182681.3.3288.peg, 1182681.3.4441.peg, 1182681.3.4657_1.peg, 1182681.3.4539.peg, A1UK_RS11200, 1182681.3.2609_11.peg, 1182681.3.4658_4.peg, 1182681.3.2646.peg, 1182681.3.2012.peg, 1182681.3.3287.peg, 1182681.3.2643.peg, 1182681.3.4449_6.peg, 1182681.3.2645.peg, 1182681.3.2644.peg, 1182681.3.2641.peg, 1182681.3.2642.peg

Subsystem: Ubiquinone and other terpenoid-quinone biosynthesis